A KEGG organism pathway
Organism: Enterobacter hormaechei subsp. hoffmannii ECNIH3 (Prokaryotes > Bacteria > Enterobacteria > Enterobacter)
Projected from a reference pathway through KEGG orthologs, so not all of it need apply to this organism.

Reaction sequence 1:
(1) beta-D-Glucose 6-phosphate => D-Glucono-1,5-lactone 6-phosphate. beta-D-Glucose 6-phosphate + NADP+ <=> D-Glucono-1,5-lactone 6-phosphate + NADPH + H+ (R02736, EC 1.1.1.363, 1.1.1.49). Catalysed by glucose-6-phosphate 1-dehydrogenase: ECNIH3_12965. Alternatively: beta-D-Glucose 6-phosphate + NAD+ <=> D-Glucono-1,5-lactone 6-phosphate + NADH + H+ (R10907, EC 1.1.1.363). Catalysed by glucose-6-phosphate 1-dehydrogenase: ECNIH3_12965.
(2) D-Glucono-1,5-lactone 6-phosphate => 6-Phospho-D-gluconate. D-Glucono-1,5-lactone 6-phosphate + H2O <=> 6-Phospho-D-gluconate (R02035, EC 3.1.1.31). Catalysed by 6-phosphogluconolactonase: ECNIH3_02600, ECNIH3_06600.
(3) 6-Phospho-D-gluconate => D-Ribulose 5-phosphate. 6-Phospho-D-gluconate + NADP+ <=> D-Ribulose 5-phosphate + CO2 + NADPH + H+ (R01528, EC 1.1.1.44). Catalysed by 6-phosphogluconate dehydrogenase: ECNIH3_14020. Alternatively: 6-Phospho-D-gluconate + NAD+ <=> D-Ribulose 5-phosphate + CO2 + NADH + H+ (R10221, EC 1.1.1.343). Catalysed by 6-phosphogluconate dehydrogenase: ECNIH3_14020.
(4) D-Ribulose 5-phosphate <=> D-Xylulose 5-phosphate (R01529, EC 5.1.3.1). Catalysed by ribulose-phosphate 3-epimerase: ECNIH3_20350.
(5) From the product of step 3: D-Ribulose 5-phosphate <=> D-Ribose 5-phosphate. D-Ribose 5-phosphate <=> D-Ribulose 5-phosphate (R01056, EC 5.3.1.6). Catalysed by ribose 5-phosphate isomerase A: ECNIH3_17865.
(6) D-Ribose 5-phosphate + D-Xylulose 5-phosphate <=> Sedoheptulose 7-phosphate + D-Glyceraldehyde 3-phosphate. Sedoheptulose 7-phosphate + D-Glyceraldehyde 3-phosphate <=> D-Ribose 5-phosphate + D-Xylulose 5-phosphate (R01641, EC 2.2.1.1). Catalysed by transketolase: ECNIH3_15100, ECNIH3_15105, ECNIH3_15565, ECNIH3_17935.
(7) Sedoheptulose 7-phosphate + D-Glyceraldehyde 3-phosphate <=> D-Erythrose 4-phosphate + D-Fructose 6-phosphate (R08575, EC 2.2.1.2). Catalysed by transaldolase: ECNIH3_03360, ECNIH3_15560.
(8) D-Erythrose 4-phosphate + D-Xylulose 5-phosphate <=> D-Fructose 6-phosphate + D-Glyceraldehyde 3-phosphate. D-Fructose 6-phosphate + D-Glyceraldehyde 3-phosphate <=> D-Erythrose 4-phosphate + D-Xylulose 5-phosphate (R01067, EC 2.2.1.1). Catalysed by transketolase: ECNIH3_15100, ECNIH3_15105, ECNIH3_15565, ECNIH3_17935.
(9) D-Fructose 6-phosphate <=> alpha-D-Glucose 6-phosphate. alpha-D-Glucose 6-phosphate <=> D-Fructose 6-phosphate (R13199, EC 5.3.1.9). Catalysed by glucose-6-phosphate isomerase: pgi (ECNIH3_01595).
(10) alpha-D-Glucose 6-phosphate <=> beta-D-Glucose 6-phosphate (R02739, EC 5.3.1.9). Catalysed by glucose-6-phosphate isomerase: pgi.

Reaction sequence 2:
(1) alpha-D-Glucose => alpha-D-Glucose 6-phosphate. ATP + alpha-D-Glucose <=> ADP + alpha-D-Glucose 6-phosphate (R01786, EC 2.7.1.2). Catalysed by glucokinase: glk (ECNIH3_15355).
(2) alpha-D-Glucose 6-phosphate <=> D-Fructose 6-phosphate. Reaction R13199 (pgi), as in step 9 of reaction sequence 1.
(3) D-Fructose 6-phosphate => D-Fructose 1,6-bisphosphate. ATP + D-Fructose 6-phosphate <=> ADP + D-Fructose 1,6-bisphosphate (R00756, EC 2.7.1.11). Catalysed by 6-phosphofructokinase 1: ECNIH3_21620; 6-phosphofructokinase 2: ECNIH3_08830.
(4) D-Fructose 1,6-bisphosphate <=> Glycerone phosphate + D-Glyceraldehyde 3-phosphate (R01068, EC 4.1.2.13). Catalysed by fructose-bisphosphate aldolase, class II: ECNIH3_01885, ECNIH3_17890; fructose-bisphosphate aldolase, class I: ECNIH3_14285.
(5) Glycerone phosphate <=> D-Glyceraldehyde 3-phosphate. D-Glyceraldehyde 3-phosphate <=> Glycerone phosphate (R01015, EC 5.3.1.1). Catalysed by triosephosphate isomerase (TIM): ECNIH3_21600.
(6) D-Glyceraldehyde 3-phosphate <=> 3-Phospho-D-glyceroyl phosphate. D-Glyceraldehyde 3-phosphate + Orthophosphate + NAD+ <=> 3-Phospho-D-glyceroyl phosphate + NADH + H+ (R01061, EC 1.2.1.12). Catalysed by glyceraldehyde 3-phosphate dehydrogenase (phosphorylating): ECNIH3_08585, ECNIH3_12615.
(7) 3-Phospho-D-glyceroyl phosphate <=> 3-Phospho-D-glycerate. ATP + 3-Phospho-D-glycerate <=> ADP + 3-Phospho-D-glyceroyl phosphate (R01512, EC 2.7.2.3). Catalysed by phosphoglycerate kinase: ECNIH3_17895.
(8) 3-Phospho-D-glycerate <=> 2-Phospho-D-glycerate. 2-Phospho-D-glycerate <=> 3-Phospho-D-glycerate (R01518, EC 5.4.2.11, 5.4.2.12). Catalysed by 2,3-bisphosphoglycerate-dependent phosphoglycerate mutase: gpmA (ECNIH3_06540); 2,3-bisphosphoglycerate-independent phosphoglycerate mutase: ECNIH3_00930; 2,3-bisphosphoglycerate-dependent phosphoglycerate mutase: ECNIH3_03305.
(9) 2-Phospho-D-glycerate <=> Phosphoenolpyruvate. 2-Phospho-D-glycerate <=> Phosphoenolpyruvate + H2O (R00658, EC 4.2.1.11). Catalysed by enolase 1/2/3: eno (ECNIH3_17110).
(10) Phosphoenolpyruvate => Pyruvate. ATP + Pyruvate <=> ADP + Phosphoenolpyruvate (R00200, EC 2.7.1.40). Catalysed by pyruvate kinase: ECNIH3_09115, ECNIH3_12975.

Reaction sequence 3:
(1) Acetyl-CoA + Oxaloacetate <=> Citrate. Citrate + CoA <=> Acetyl-CoA + H2O + Oxaloacetate (R00351, EC 2.3.3.1). Catalysed by citrate synthase: gltA (ECNIH3_06375).
(2) Citrate => Isocitrate. Citrate <=> cis-Aconitate + H2O (R01325, EC 4.2.1.3). Catalysed by aconitate hydratase: ECNIH3_11705; aconitate hydratase 2 / 2-methylisocitrate dehydratase: ECNIH3_03810. Then: Isocitrate <=> cis-Aconitate + H2O (R01900, EC 4.2.1.3). Catalysed by aconitate hydratase: ECNIH3_11705; aconitate hydratase 2 / 2-methylisocitrate dehydratase: ECNIH3_03810. Alternatively: Citrate <=> Isocitrate (R01324, EC 4.2.1.3). Catalysed by aconitate hydratase: ECNIH3_11705; aconitate hydratase 2 / 2-methylisocitrate dehydratase: ECNIH3_03810.
(3) Isocitrate => 2-Oxoglutarate. Isocitrate + NADP+ <=> Oxalosuccinate + NADPH + H+ (R01899, EC 1.1.1.42). Catalysed by isocitrate dehydrogenase: ECNIH3_08465. Then: Oxalosuccinate <=> 2-Oxoglutarate + CO2 (R00268, EC 1.1.1.42). Catalysed by isocitrate dehydrogenase: ECNIH3_08465. Alternatively: Isocitrate + NADP+ <=> 2-Oxoglutarate + CO2 + NADPH + H+ (R00267, EC 1.1.1.42). Catalysed by isocitrate dehydrogenase: ECNIH3_08465.
(4) 2-Oxoglutarate + Enzyme N6-(lipoyl)lysine => [Dihydrolipoyllysine-residue succinyltransferase] S-succinyldihydrolipoyllysine. 2-Oxoglutarate + Thiamin diphosphate <=> 3-Carboxy-1-hydroxypropyl-ThPP + CO2 (R00621, EC 1.2.4.2). Catalysed by 2-oxoglutarate dehydrogenase E1 component: ECNIH3_06400. Then: 3-Carboxy-1-hydroxypropyl-ThPP + Enzyme N6-(lipoyl)lysine <=> [Dihydrolipoyllysine-residue succinyltransferase] S-succinyldihydrolipoyllysine + Thiamin diphosphate (R03316, EC 1.2.4.2). Catalysed by 2-oxoglutarate dehydrogenase E1 component: ECNIH3_06400. Alternatively: 2-Oxoglutarate + Enzyme N6-(lipoyl)lysine <=> [Dihydrolipoyllysine-residue succinyltransferase] S-succinyldihydrolipoyllysine + CO2 (R01700, EC 1.2.4.2). Catalysed by 2-oxoglutarate dehydrogenase E1 component: ECNIH3_06400.
(5) [Dihydrolipoyllysine-residue succinyltransferase] S-succinyldihydrolipoyllysine => Succinyl-CoA + Enzyme N6-(dihydrolipoyl)lysine. Succinyl-CoA + Enzyme N6-(dihydrolipoyl)lysine <=> CoA + [Dihydrolipoyllysine-residue succinyltransferase] S-succinyldihydrolipoyllysine (R02570, EC 2.3.1.61). Catalysed by 2-oxoglutarate dehydrogenase E2 component (dihydrolipoamide succinyltransferase): ECNIH3_06405.
(6) Enzyme N6-(dihydrolipoyl)lysine => Enzyme N6-(lipoyl)lysine. Enzyme N6-(dihydrolipoyl)lysine + NAD+ <=> Enzyme N6-(lipoyl)lysine + NADH + H+ (R07618, EC 1.8.1.4). Catalysed by dihydrolipoyl dehydrogenase: ECNIH3_03795.
(7) Succinyl-CoA <=> Succinate. ATP + Succinate + CoA <=> ADP + Orthophosphate + Succinyl-CoA (R00405, EC 6.2.1.5). Catalysed by succinyl-CoA synthetase alpha subunit: ECNIH3_06415; succinyl-CoA synthetase beta subunit: sucC (ECNIH3_06410).
(8) Succinate <=> Fumarate. Quinone + Succinate <=> Hydroquinone + Fumarate (R02164, EC 1.3.5.1). Catalysed by succinate dehydrogenase flavoprotein subunit: sdhA (ECNIH3_06390); succinate dehydrogenase iron-sulfur subunit: sdhB (ECNIH3_06395); succinate dehydrogenase cytochrome b subunit: sdhC (ECNIH3_06380); succinate dehydrogenase membrane anchor subunit: sdhD (ECNIH3_06385); succinate dehydrogenase flavoprotein subunit: ECNIH3_02185; succinate dehydrogenase iron-sulfur subunit: ECNIH3_02180; succinate dehydrogenase subunit C: ECNIH3_02175; succinate dehydrogenase subunit D: ECNIH3_02170.
(9) Fumarate <=> (S)-Malate. (S)-Malate <=> Fumarate + H2O (R01082, EC 4.2.1.2). Catalysed by fumarate hydratase, class I: ECNIH3_09550, ECNIH3_13755; fumarate hydratase, class II: fumC (ECNIH3_09555).
(10) (S)-Malate => Oxaloacetate. (S)-Malate + NAD+ <=> Oxaloacetate + NADH + H+ (R00342, EC 1.1.1.37). Catalysed by malate dehydrogenase: ECNIH3_19705. Alternatively: (S)-Malate + Quinone <=> Oxaloacetate + Hydroquinone (R00361, EC 1.1.5.4). Catalysed by malate dehydrogenase (quinone): ECNIH3_14800.

Reaction sequence 4:
(1) Acetyl-CoA + Oxaloacetate <=> Citrate. Reaction R00351 (gltA), as in step 1 of reaction sequence 3.
(2) Citrate => cis-Aconitate. Reaction R01325 (ECNIH3_11705, ECNIH3_03810), as in step 2 of reaction sequence 3.
(3) cis-Aconitate => Isocitrate. Reaction R01900 (ECNIH3_11705, ECNIH3_03810), as in step 2 of reaction sequence 3.
(4) Isocitrate => Glyoxylate. Isocitrate <=> Succinate + Glyoxylate (R00479, EC 4.1.3.1). Catalysed by isocitrate/methylisocitrate lyase: ECNIH3_01540.
(5) Acetyl-CoA + Glyoxylate <=> (S)-Malate. (S)-Malate + CoA <=> Acetyl-CoA + H2O + Glyoxylate (R00472, EC 2.3.3.9). Catalysed by malate synthase: ECNIH3_01535.
(6) (S)-Malate <=> Oxaloacetate. Reaction R00342 (ECNIH3_19705), as in step 10 of reaction sequence 3.

Reaction sequence 5:
(1) beta-D-Glucose 6-phosphate => D-Glucono-1,5-lactone 6-phosphate. Reaction R02736 (ECNIH3_12965), as in step 1 of reaction sequence 1.
(2) D-Glucono-1,5-lactone 6-phosphate => 6-Phospho-D-gluconate. Reaction R02035 (ECNIH3_02600, ECNIH3_06600), as in step 2 of reaction sequence 1.
(3) 6-Phospho-D-gluconate => 2-Dehydro-3-deoxy-6-phospho-D-gluconate. 6-Phospho-D-gluconate <=> 2-Dehydro-3-deoxy-6-phospho-D-gluconate + H2O (R02036, EC 4.2.1.12). Catalysed by phosphogluconate dehydratase: ECNIH3_12960.
(4) 2-Dehydro-3-deoxy-6-phospho-D-gluconate <=> D-Glyceraldehyde 3-phosphate + Pyruvate (R05605, EC 4.1.2.14). Catalysed by 2-dehydro-3-deoxyphosphogluconate aldolase / (4S)-4-hydroxy-2-oxoglutarate aldolase: ECNIH3_12955.

Reaction sequence 6:
(1) Glycine + Lipoylprotein <=> [Protein]-S8-aminomethyldihydrolipoyllysine + CO2 (R03425, EC 1.4.4.2). Catalysed by glycine cleavage system P protein (glycine dehydrogenase): ECNIH3_17815.
(2) [Protein]-S8-aminomethyldihydrolipoyllysine + Tetrahydrofolate <=> Dihydrolipoylprotein + 5,10-Methylenetetrahydrofolate + Ammonia (R04125, EC 2.1.2.10). Catalysed by glycine cleavage system T protein (aminomethyltransferase): gcvT (ECNIH3_17825).
(3) Dihydrolipoylprotein => Lipoylprotein. Dihydrolipoylprotein + NAD+ <=> Lipoylprotein + NADH + H+ (R03815, EC 1.8.1.4). Catalysed by dihydrolipoyl dehydrogenase: ECNIH3_03795.
(4) From the substrate of step 2: Glycine + Tetrahydrofolate => Ammonia + 5,10-Methylenetetrahydrofolate. Glycine + Tetrahydrofolate + NAD+ <=> 5,10-Methylenetetrahydrofolate + Ammonia + CO2 + NADH + H+ (R01221, EC 1.4.1.27). Catalysed by glycine cleavage system P protein (glycine dehydrogenase): ECNIH3_17815; dihydrolipoyl dehydrogenase: ECNIH3_03795; glycine cleavage system T protein (aminomethyltransferase): gcvT; glycine cleavage system H protein: ECNIH3_17820.

Reaction sequence 7:
(1) 3-Phospho-D-glycerate => 3-Phosphonooxypyruvate. 3-Phospho-D-glycerate + NAD+ <=> 3-Phosphonooxypyruvate + NADH + H+ (R01513, EC 1.1.1.95). Catalysed by D-3-phosphoglycerate dehydrogenase / 2-oxoglutarate reductase: ECNIH3_17860, ECNIH3_20890.
(2) 3-Phosphonooxypyruvate => O-Phospho-L-serine. O-Phospho-L-serine + 2-Oxoglutarate <=> 3-Phosphonooxypyruvate + L-Glutamate (R04173, EC 2.6.1.52). Catalysed by phosphoserine aminotransferase: ECNIH3_07480.
(3) O-Phospho-L-serine => L-Serine. O-Phospho-L-serine + H2O <=> L-Serine + Orthophosphate (R00582, EC 3.1.3.3). Catalysed by phosphoserine phosphatase: serB (ECNIH3_03260).

Reaction sequence 8:
(1) Pyruvate + Thiamin diphosphate => 2-(alpha-Hydroxyethyl)thiamine diphosphate. Pyruvate + Thiamin diphosphate <=> 2-(alpha-Hydroxyethyl)thiamine diphosphate + CO2 (R00014, EC 1.2.4.1). Catalysed by pyruvate dehydrogenase E1 component: aceE (ECNIH3_03785).
(2) 2-(alpha-Hydroxyethyl)thiamine diphosphate + Enzyme N6-(lipoyl)lysine <=> [Dihydrolipoyllysine-residue acetyltransferase] S-acetyldihydrolipoyllysine + Thiamin diphosphate (R03270, EC 1.2.4.1). Catalysed by pyruvate dehydrogenase E1 component: aceE.
(3) [Dihydrolipoyllysine-residue acetyltransferase] S-acetyldihydrolipoyllysine => Acetyl-CoA + Enzyme N6-(dihydrolipoyl)lysine. Acetyl-CoA + Enzyme N6-(dihydrolipoyl)lysine <=> CoA + [Dihydrolipoyllysine-residue acetyltransferase] S-acetyldihydrolipoyllysine (R02569, EC 2.3.1.12). Catalysed by pyruvate dehydrogenase E2 component (dihydrolipoyllysine-residue acetyltransferase): aceF (ECNIH3_03790).
- Alternative to steps 1-3: Pyruvate => Acetyl-CoA. Pyruvate + CoA + NAD+ <=> Acetyl-CoA + CO2 + NADH + H+ (R00209, EC 1.2.1.104). Catalysed by pyruvate dehydrogenase E1 component: aceE; dihydrolipoyl dehydrogenase: ECNIH3_03795; pyruvate dehydrogenase E2 component (dihydrolipoyllysine-residue acetyltransferase): aceF. Alternatively: 2 Reduced ferredoxin + Acetyl-CoA + CO2 + 2 H+ <=> 2 Oxidized ferredoxin + Pyruvate + CoA (R01196, EC 1.2.7.1). Catalysed by pyruvate-ferredoxin/flavodoxin oxidoreductase: ECNIH3_11310. Alternatively: Pyruvate + CoA + Oxidized flavodoxin <=> Acetyl-CoA + CO2 + Reduced flavodoxin (R10866, EC 1.2.8.1). Catalysed by pyruvate-ferredoxin/flavodoxin oxidoreductase: ECNIH3_11310.
(4) Enzyme N6-(dihydrolipoyl)lysine => Enzyme N6-(lipoyl)lysine. Reaction R07618 (ECNIH3_03795), as in step 6 of reaction sequence 3.

Reaction sequence 9:
(1) L-Serine => O-Acetyl-L-serine. L-Serine + Acetyl-CoA <=> O-Acetyl-L-serine + CoA (R00586, EC 2.3.1.30). Catalysed by serine O-acetyltransferase: cysE (ECNIH3_00955).
(2) O-Acetyl-L-serine + Hydrogen sulfide => L-Cysteine. O-Acetyl-L-serine + Hydrogen sulfide <=> L-Cysteine + Acetate (R00897, EC 2.5.1.47). Catalysed by cysteine synthase: ECNIH3_05070, ECNIH3_15475.

Reaction sequence 10:
(1) Acetyl-CoA <=> Acetyl phosphate. Acetyl-CoA + Orthophosphate <=> CoA + Acetyl phosphate (R00230, EC 2.3.1.8). Catalysed by phosphate acetyltransferase: ECNIH3_15095.
(2) Acetyl phosphate <=> Acetate. ATP + Acetate <=> ADP + Acetyl phosphate (R00315, EC 2.7.2.1). Catalysed by acetate kinase: ECNIH3_15090.

Reaction sequence 11 (genes listed for only part of it):
(1) CO2 + D-Ribulose 1,5-bisphosphate => 3-Phospho-D-glycerate. Reaction R00024. No gene is listed for this step.
(2) 3-Phospho-D-glycerate <=> 3-Phospho-D-glyceroyl phosphate. Reaction R01512 (ECNIH3_17895), as in step 7 of reaction sequence 2.
(3) 3-Phospho-D-glyceroyl phosphate <=> D-Glyceraldehyde 3-phosphate. Reaction R01061 (ECNIH3_08585, ECNIH3_12615), as in step 6 of reaction sequence 2.
(4) D-Glyceraldehyde 3-phosphate <=> Glycerone phosphate. Reaction R01015 (ECNIH3_21600), as in step 5 of reaction sequence 2.
(5) D-Glyceraldehyde 3-phosphate + Glycerone phosphate <=> D-Fructose 1,6-bisphosphate. Reaction R01068 (ECNIH3_01885, ECNIH3_17890, ECNIH3_14285), as in step 4 of reaction sequence 2.
(6) D-Fructose 1,6-bisphosphate => D-Fructose 6-phosphate. D-Fructose 1,6-bisphosphate + H2O <=> D-Fructose 6-phosphate + Orthophosphate (R00762, EC 3.1.3.11). Catalysed by fructose-1,6-bisphosphatase II: ECNIH3_17915, ECNIH3_21580; fructose-1,6-bisphosphatase I: ECNIH3_02535.
(7) D-Fructose 6-phosphate + D-Glyceraldehyde 3-phosphate <=> D-Erythrose 4-phosphate + D-Xylulose 5-phosphate. Reaction R01067 (ECNIH3_15100, ECNIH3_15105, ECNIH3_15565, ECNIH3_17935), as in step 8 of reaction sequence 1.
(8) D-Erythrose 4-phosphate + Glycerone phosphate => Sedoheptulose 1,7-bisphosphate. Sedoheptulose 1,7-bisphosphate <=> Glycerone phosphate + D-Erythrose 4-phosphate (R01829, EC 4.1.2.13). Catalysed by fructose-bisphosphate aldolase, class II: ECNIH3_01885, ECNIH3_17890; fructose-bisphosphate aldolase, class I: ECNIH3_14285.
(9) From the product of step 7: D-Erythrose 4-phosphate + D-Fructose 6-phosphate <=> Sedoheptulose 7-phosphate + D-Glyceraldehyde 3-phosphate. Reaction R08575 (ECNIH3_03360, ECNIH3_15560), as in step 7 of reaction sequence 1.
(10) From the product of step 8: Sedoheptulose 1,7-bisphosphate => Sedoheptulose 7-phosphate. Reaction R01845. No gene is listed for this step.
(11) Sedoheptulose 7-phosphate + D-Glyceraldehyde 3-phosphate <=> D-Ribose 5-phosphate + D-Xylulose 5-phosphate. Reaction R01641 (ECNIH3_15100, ECNIH3_15105, ECNIH3_15565, ECNIH3_17935), as in step 6 of reaction sequence 1.
(12) D-Ribose 5-phosphate <=> D-Ribulose 5-phosphate. Reaction R01056 (ECNIH3_17865), as in step 5 of reaction sequence 1.
(13) From the product of step 11: D-Xylulose 5-phosphate <=> D-Ribulose 5-phosphate. Reaction R01529 (ECNIH3_20350), as in step 4 of reaction sequence 1.
(14) D-Ribulose 5-phosphate => D-Ribulose 1,5-bisphosphate. ATP + D-Ribulose 5-phosphate <=> ADP + D-Ribulose 1,5-bisphosphate (R01523, EC 2.7.1.19). Catalysed by phosphoribulokinase: ECNIH3_20270.

Reaction sequence 12 (genes listed for only part of it):
(1) Acetyl-CoA <=> Pyruvate. Reaction R01196 (ECNIH3_11310), as in the alternative to steps 1-3 of reaction sequence 8. Alternatively: Reaction R10866 (ECNIH3_11310), as in the alternative to steps 1-3 of reaction sequence 8.
(2) Pyruvate => Phosphoenolpyruvate. ATP + Pyruvate + H2O <=> AMP + Phosphoenolpyruvate + Orthophosphate (R00199, EC 2.7.9.2). Catalysed by pyruvate, water dikinase: ECNIH3_08960.
(3) Phosphoenolpyruvate => Oxaloacetate. Orthophosphate + Oxaloacetate <=> H2O + Phosphoenolpyruvate + CO2 (R00345, EC 4.1.1.31). Catalysed by phosphoenolpyruvate carboxylase: ECNIH3_21480.
(4) Oxaloacetate <=> (S)-Malate. Reaction R00342 (ECNIH3_19705), as in step 10 of reaction sequence 3.
(5) (S)-Malate <=> Fumarate. Reaction R01082 (ECNIH3_09550, ECNIH3_13755, fumC), as in step 9 of reaction sequence 3.
(6) Fumarate <=> Succinate. Reaction R02164 (sdhA, sdhB, sdhC, sdhD, ECNIH3_02185, ECNIH3_02180, ECNIH3_02175, ECNIH3_02170), as in step 8 of reaction sequence 3.
(7) Succinate <=> Succinyl-CoA. Reaction R00405 (ECNIH3_06415, sucC), as in step 7 of reaction sequence 3.
(8) Succinyl-CoA <=> 2-Oxoglutarate. Reaction R01197. No gene is listed for this step.
(9) 2-Oxoglutarate <=> Isocitrate. Reaction R00267 (ECNIH3_08465), as in step 3 of reaction sequence 3.
(10) Isocitrate => cis-Aconitate. Reaction R01900 (ECNIH3_11705, ECNIH3_03810), as in step 2 of reaction sequence 3.
(11) cis-Aconitate => Citrate. Reaction R01325 (ECNIH3_11705, ECNIH3_03810), as in step 2 of reaction sequence 3.
(12) Citrate => (3S)-Citryl-CoA. Reaction R01322. No gene is listed for this step.
(13) (3S)-Citryl-CoA => Oxaloacetate + Acetyl-CoA. Reaction R00354. No gene is listed for this step.

Further reactions:
- Acetyl-CoA => Malonyl-CoA. ATP + Acetyl-CoA + HCO3- <=> ADP + Orthophosphate + Malonyl-CoA (R00742, EC 6.4.1.2). Catalysed by acetyl-CoA carboxylase, biotin carboxylase subunit: ECNIH3_19815; acetyl-CoA carboxylase carboxyl transferase subunit alpha: ECNIH3_04130; acetyl-CoA carboxylase carboxyl transferase subunit beta: ECNIH3_15215; acetyl-CoA carboxylase biotin carboxyl carrier protein: ECNIH3_19810.
- 3-Hydroxypropionyl-CoA => Propenoyl-CoA. 3-Hydroxypropionyl-CoA <=> Propenoyl-CoA + H2O (R03045, EC 4.2.1.17). Catalysed by 3-hydroxyacyl-CoA dehydrogenase / enoyl-CoA hydratase / 3-hydroxybutyryl-CoA epimerase: fadJ (ECNIH3_15300); 3-hydroxyacyl-CoA dehydrogenase / enoyl-CoA hydratase / 3-hydroxybutyryl-CoA epimerase / enoyl-CoA isomerase: fadB (ECNIH3_21110).
- Crotonoyl-CoA <=> (S)-3-Hydroxybutanoyl-CoA. (S)-3-Hydroxybutanoyl-CoA <=> Crotonoyl-CoA + H2O (R03026, EC 4.2.1.17). Catalysed by 3-hydroxyacyl-CoA dehydrogenase / enoyl-CoA hydratase / 3-hydroxybutyryl-CoA epimerase: fadJ; 3-hydroxyacyl-CoA dehydrogenase / enoyl-CoA hydratase / 3-hydroxybutyryl-CoA epimerase / enoyl-CoA isomerase: fadB.
- (S)-3-Hydroxybutanoyl-CoA <=> Acetoacetyl-CoA. (S)-3-Hydroxybutanoyl-CoA + NAD+ <=> Acetoacetyl-CoA + NADH + H+ (R01975, EC 1.1.1.35). Catalysed by 3-hydroxyacyl-CoA dehydrogenase / enoyl-CoA hydratase / 3-hydroxybutyryl-CoA epimerase: fadJ; 3-hydroxyacyl-CoA dehydrogenase / enoyl-CoA hydratase / 3-hydroxybutyryl-CoA epimerase / enoyl-CoA isomerase: fadB.
- Acetoacetyl-CoA <=> Acetyl-CoA. 2 Acetyl-CoA <=> CoA + Acetoacetyl-CoA (R00238, EC 2.3.1.9). Catalysed by acetyl-CoA C-acetyltransferase: ECNIH3_17470.
- Hydrogen peroxide => Oxygen. 2 Hydrogen peroxide <=> Oxygen + 2 H2O (R00009, EC 1.11.1.6). Catalysed by catalase: katE (ECNIH3_08785).
- Glycine => L-Serine. 5,10-Methylenetetrahydrofolate + Glycine + H2O <=> Tetrahydrofolate + L-Serine (R00945, EC 2.1.2.1). Catalysed by glycine hydroxymethyltransferase: ECNIH3_15995.
- (S)-Malate <=> Pyruvate. (S)-Malate + NAD+ <=> Pyruvate + CO2 + NADH + H+ (R00214, EC 1.1.1.38). Catalysed by malate dehydrogenase (oxaloacetate-decarboxylating): ECNIH3_10955.
- Acetate => Acetyl-CoA. ATP + Acetate + CoA <=> AMP + Diphosphate + Acetyl-CoA (R00235, EC 6.2.1.1). Catalysed by acetyl-CoA synthetase: ECNIH3_01835.
- CO2 => Formate. CO2 + Hydrogen <=> Formate (R12754, EC 1.17.98.5). Catalysed by formate dehydrogenase (hydrogenase) / hydrogen-dependent carbon dioxide reductase: ECNIH3_01865, ECNIH3_01870, ECNIH3_09040.
- 10-Formyltetrahydrofolate => 5,10-Methenyltetrahydrofolate. 5,10-Methenyltetrahydrofolate + H2O <=> 10-Formyltetrahydrofolate + H+ (R01655, EC 3.5.4.9). Catalysed by methylenetetrahydrofolate dehydrogenase (NADP+) / methenyltetrahydrofolate cyclohydrolase: ECNIH3_05405.
- 5,10-Methenyltetrahydrofolate => 5,10-Methylenetetrahydrofolate. 5,10-Methylenetetrahydrofolate + NADP+ <=> 5,10-Methenyltetrahydrofolate + NADPH (R01220, EC 1.5.1.5). Catalysed by methylenetetrahydrofolate dehydrogenase (NADP+) / methenyltetrahydrofolate cyclohydrolase: ECNIH3_05405.
- 5,10-Methylenetetrahydrofolate => 5-Methyltetrahydrofolate. 5-Methyltetrahydrofolate + NAD+ <=> 5,10-Methylenetetrahydrofolate + NADH + H+ (R07168, EC 1.5.1.54). Catalysed by methylenetetrahydrofolate reductase (NADH): metF (ECNIH3_21505).
- 2-Dehydro-3-deoxy-D-gluconate => 2-Dehydro-3-deoxy-6-phospho-D-gluconate. ATP + 2-Dehydro-3-deoxy-D-gluconate <=> ADP + 2-Dehydro-3-deoxy-6-phospho-D-gluconate (R01541, EC 2.7.1.45). Catalysed by 2-dehydro-3-deoxygluconokinase: ECNIH3_01275, ECNIH3_20990.
- Oxaloacetate => Phosphoenolpyruvate. ATP + Oxaloacetate <=> ADP + Phosphoenolpyruvate + CO2 (R00341, EC 4.1.1.49). Catalysed by phosphoenolpyruvate carboxykinase (ATP): ECNIH3_20440.
- (S)-Malate <=> Pyruvate + CO2. (S)-Malate + NADP+ <=> Pyruvate + CO2 + NADPH + H+ (R00216, EC 1.1.1.40). Catalysed by malate dehydrogenase (oxaloacetate-decarboxylating)(NADP+): ECNIH3_15555.
- D-Ribose 5-phosphate <=> 5-Phospho-alpha-D-ribose 1-diphosphate. ATP + D-Ribose 5-phosphate <=> AMP + 5-Phospho-alpha-D-ribose 1-diphosphate (R01049, EC 2.7.6.1). Catalysed by ribose-phosphate pyrophosphokinase: ECNIH3_12160.
- (Z)-But-2-ene-1,2,3-tricarboxylate <=> (2S,3R)-3-Hydroxybutane-1,2,3-tricarboxylate. (2S,3R)-3-Hydroxybutane-1,2,3-tricarboxylate <=> (Z)-But-2-ene-1,2,3-tricarboxylate + H2O (R04425, EC 4.2.1.99). Catalysed by aconitate hydratase 2 / 2-methylisocitrate dehydratase: ECNIH3_03810; aconitate hydratase A / 2-methylisocitrate dehydratase: ECNIH3_11705.
- Succinate semialdehyde <=> 4-Hydroxybutanoic acid. 4-Hydroxybutanoic acid + NAD+ <=> Succinate semialdehyde + NADH + H+ (R01644, EC 1.1.1.61). Catalysed by 4-hydroxybutyrate dehydrogenase / sulfolactaldehyde 3-reductase: ECNIH3_21835.
- Crotonoyl-CoA => Butanoyl-CoA. Butanoyl-CoA + NAD+ <=> Crotonoyl-CoA + NADH + H+ (R01171, EC 1.3.1.44). Catalysed by enoyl-[acyl-carrier protein] reductase / trans-2-enoyl-CoA reductase (NAD+): ECNIH3_17630.
- (S)-3-Hydroxybutanoyl-CoA <=> Acetoacetyl-CoA. (S)-3-Hydroxybutanoyl-CoA + NADP+ <=> Acetoacetyl-CoA + NADPH + H+ (R01976, EC 1.1.1.157). Catalysed by 3-hydroxybutyryl-CoA dehydrogenase: ECNIH3_10100.
- 2-Oxoglutarate => Succinyl-CoA. 2-Oxoglutarate + CoA + NAD+ <=> Succinyl-CoA + CO2 + NADH + H+ (R08549, EC 1.2.1.105). Catalysed by 2-oxoglutarate dehydrogenase E1 component: ECNIH3_06400; dihydrolipoyl dehydrogenase: ECNIH3_03795; 2-oxoglutarate dehydrogenase E2 component (dihydrolipoamide succinyltransferase): ECNIH3_06405.
- alpha-D-Glucose 6-phosphate <=> beta-D-Fructose 6-phosphate (R02740, EC 5.3.1.9). Catalysed by glucose-6-phosphate isomerase: pgi.
- L-Serine => Ammonia + Pyruvate. L-Serine <=> Pyruvate + Ammonia (R00220, EC 4.3.1.17, 4.3.1.19). Catalysed by L-serine dehydratase: ECNIH3_12755, ECNIH3_17205; threonine dehydratase: ECNIH3_19140, ECNIH3_21350.
- Ammonia => Carbamoyl phosphate. ATP + Ammonia + HCO3- <=> ADP + Carbamoyl phosphate + H2O (R00150, EC 2.7.2.2). Catalysed by carbamate kinase: ECNIH3_02685.
- Formate => CO2. Formate + NAD+ <=> H+ + CO2 + NADH (R00519, EC 1.17.1.9). Catalysed by formate dehydrogenase major subunit: ECNIH3_21765, ECNIH3_21770; formate dehydrogenase iron-sulfur subunit: ECNIH3_21775; formate dehydrogenase subunit gamma: ECNIH3_21780.
- D-Gluconic acid => 6-Phospho-D-gluconate. ATP + D-Gluconic acid <=> ADP + 6-Phospho-D-gluconate (R01737, EC 2.7.1.12). Catalysed by gluconokinase: gntK (ECNIH3_20575).
- Formaldehyde => Formate. S-Formylglutathione + H2O <=> Formate + Glutathione (R00527, EC 3.1.2.12). Catalysed by S-formylglutathione hydrolase: ECNIH3_14635, ECNIH3_18410.
- Formaldehyde => Formate. Formaldehyde + NAD+ + H2O <=> Formate + NADH + H+ (R00604, EC 1.2.1.46). Catalysed by glutathione-independent formaldehyde dehydrogenase: ECNIH3_18445.
- Formaldehyde => Formate. S-(Hydroxymethyl)glutathione + NAD+ <=> S-Formylglutathione + NADH + H+ (R06983, EC 1.1.1.284). Catalysed by S-(hydroxymethyl)glutathione dehydrogenase / alcohol dehydrogenase: ECNIH3_10350, ECNIH3_18400.
- Formamide => Formate + Ammonia. Formamide + H2O <=> Formate + Ammonia (R00524, EC 3.5.1.49). Catalysed by formamidase: amiF (ECNIH3_22215).

The pathway described above: Carbon metabolism - Enterobacter hormaechei subsp. hoffmannii ECNIH3
KEGG pathway ecla01200
Class: Pathway map

Carbon metabolism is the most basic aspect of life. This map presents an overall view of central carbon metabolism, where the number of carbons is shown for each compound denoted by a circle, excluding a cofactor (CoA, CoM, THF, or THMPT) that is replaced by an asterisk. The map contains carbon utilization pathways of glycolysis (map00010), pentose phosphate pathway (map00030), and citrate cycle (map00020), and six known carbon fixation pathways (map00710 and map00720) as well as some pathways of methane metabolism (map00680). The six carbon fixation pathways are: (1) reductive pentose phosphate cycle (Calvin cycle) in plants and cyanobacteria that perform oxygenic photosynthesis, (2) reductive citrate cycle in photosynthetic green sulfur bacteria and some chemolithoautotrophs, (3) 3-hydroxypropionate bi-cycle in photosynthetic green nonsulfur bacteria, two variants of 4-hydroxybutyrate pathways in Crenarchaeota called (4) hydroxypropionate-hydroxybutyrate cycle and (5) dicarboxylate-hydroxybutyrate cycle, and (6) reductive acetyl-CoA pathway in methanogenic bacteria.

Modules complete in this genome:
- Serine biosynthesis, glycerate-3P => serine (M00020)
- Cysteine biosynthesis, serine => cysteine (M00021)
- Citrate cycle, first carbon oxidation, oxaloacetate => 2-oxoglutarate (M00010)
- Citrate cycle, second carbon oxidation, 2-oxoglutarate => oxaloacetate (M00011)
- Glyoxylate cycle (M00012)
- Glycolysis, core module involving three-carbon compounds (M00002)
- Pentose phosphate pathway (Pentose phosphate cycle) (M00004)
- PRPP biosynthesis, ribose-5P => PRPP (M00005)
- Pentose phosphate pathway, oxidative phase, glucose-6P => ribulose-5P (M00006)
- Glycolysis (Embden-Meyerhof pathway), glucose => pyruvate (M00001)
- Pentose phosphate pathway, non-oxidative phase, fructose-6P => ribose-5P (M00007)
- Entner-Doudoroff pathway, glucose-6P => glyceraldehyde-3P + pyruvate (M00008)
- Citrate cycle (TCA cycle, Krebs cycle) (M00009)
- Glycine cleavage system (M00621)
- Phosphate acetyltransferase-acetate kinase pathway, acetyl-CoA => acetate (M00579)
- CAM (Crassulacean acid metabolism), dark (M00168)
- Pyruvate oxidation, pyruvate => acetyl-CoA (M00307)
